1382926.3 (emmamglass/PATHGENN): Fatty acid biosynthesis
Organism: Helicobacter pylori oki828
40 reactions and 11 genes.
The model file names no subsystems; reactions are grouped by the subsystem or pathway that their identifiers have in BiGG, VMH, KEGG or MetaCyc, so a group may be only a fragment of its pathway.
Gene identifiers with a prefix, such as hpye:HPOKI154_02880, appear to be sequence matches in KEGG and can belong to other species.

reaction | equation | compartment | EC | gene rule | PMID
rxn31257_c: (3R)-3-Hydroxypalmitoyl-[acyl-carrier-protein]:NADP+ oxidoreductase | R-3-hydroxypalmitoyl-acyl-carrierprotein- + NADP + 2 H+ <=> 3-oxohexadecanoyl-acp + NADPH | cytosol | 1.1.1.100, 2.3.1.85, 2.3.1.86 | hpye:HPOKI154_02880 or pmx:PERMA_1399 | -
rxn31276_c: 3-oxoacyl-[acyl-carrier-protein] synthase | Myristoyl-ACP + Malonyl-acyl-carrierprotein- <=> CO2 + 3-oxohexadecanoyl-acp + ACP | cytosol | 2.3.1.179, 2.3.1.180, 2.3.1.41 | hpyg:HPOKI673_02840 | -
rxn30156_c: FabD | H+ + Malonyl-CoA + ACP <=> Malonyl-acyl-carrierprotein- + CoA | cytosol | 2.3.1.39, 2.3.1.85, 2.3.1.86 | hpye:HPOKI154_00530 | -
rxn38482_c: 3-oxo-hexanoyl-[acyl-carrier protein] synthase | Butyryl-ACP + Malonyl-acyl-carrierprotein- <=> CO2 + 3-Oxohexanoyl-[acp] + ACP | cytosol | 2.3.1.179, 2.3.1.180, 2.3.1.41 | hpyg:HPOKI673_02840 | -
rxn38484_c: 3-Hydroxyhexanoyl-[Acyl-Carrier Protein] Reductase | D-3-Hydroxyhexanoyl-[acp] + NADP <=> 3-Oxohexanoyl-[acp] + NADPH | cytosol | 1.1.1.100, 2.3.1.85, 2.3.1.86 | hpye:HPOKI154_02880 or pmx:PERMA_1399 | -
rxn38486_c: 3-oxo-decanoyl-[acyl-carrier protein] synthase | Octanoyl-ACP + Malonyl-acyl-carrierprotein- <=> CO2 + 3-oxodecanoyl-acp + ACP | cytosol | 2.3.1.179, 2.3.1.180, 2.3.1.41 | hpyg:HPOKI673_02840 | -
rxn31255_c: (3R)-3-Hydroxydecanoyl-[acyl-carrier-protein]:NADP+ oxidoreductase | (R)-3-Hydroxydecanoyl-[acyl-carrier protein] + NADP <=> 3-oxodecanoyl-acp + NADPH + H+ | cytosol | 1.1.1.100, 2.3.1.85, 2.3.1.86 | hpye:HPOKI154_02880 or pmx:PERMA_1399 | -
rxn38490_c: Beta-Ketoacyl-Acp Synthetase | Dodecanoyl-ACP + Malonyl-acyl-carrierprotein- <=> CO2 + 3-oxotetradecanoyl-acp + ACP | cytosol | 2.3.1.179, 2.3.1.180, 2.3.1.41 | hpyg:HPOKI673_02840 | -
rxn38492_c: 3-Oxo-Meristoyl-[Acyl-Carrier Protein] Reductase | HMA + NADP <=> 3-oxotetradecanoyl-acp + NADPH | cytosol | 1.1.1.100, 2.3.1.85, 2.3.1.86 | hpye:HPOKI154_02880 or pmx:PERMA_1399 | -
rxn38485_c: 3-oxo-octanoyl-[acyl-carrier protein] synthase | H+ + Hexanoyl-ACP + Malonyl-acyl-carrierprotein- <=> CO2 + 3-oxooctanoyl-acp + ACP | cytosol | 2.3.1.179, 2.3.1.180, 2.3.1.41 | hpyg:HPOKI673_02840 | -
rxn31256_c: (3R)-3-Hydroxyoctanoyl-[acyl-carrier-protein]:NADP+ oxidoreductase | (R)-3-Hydroxyoctanoyl-[acyl-carrier protein] + NADP <=> 3-oxooctanoyl-acp + NADPH + H+ | cytosol | 1.1.1.100, 2.3.1.85, 2.3.1.86 | hpye:HPOKI154_02880 or pmx:PERMA_1399 | -
rxn37965_c: Acetoacetyl-[Acyl-Carrier Protein] Synthase | Acetyl-ACP + Malonyl-acyl-carrierprotein- <=> CO2 + Acetoacetyl-ACP + ACP | cytosol | 2.3.1.179, 2.3.1.180, 2.3.1.41 | hpyg:HPOKI673_02840 | -
rxn31254_c: (3R)-3-Hydroxybutanoyl-[acyl-carrier protein]:NADP+ oxidoreductase | (R)-3-Hydroxybutanoyl-[acyl-carrier protein] + NADP <=> Acetoacetyl-ACP + NADPH | cytosol | 1.1.1.100, 2.3.1.85, 2.3.1.86 | hpye:HPOKI154_02880 or pmx:PERMA_1399 | -
rxn38487_c: 3-oxo-dodecanoyl-[acyl-carrier protein] synthase | Decanoyl-ACP + Malonyl-acyl-carrierprotein- <=> CO2 + 3-oxododecanoyl-acp + ACP | cytosol | 2.3.1.179, 2.3.1.180, 2.3.1.41 | hpyg:HPOKI673_02840 | -
rxn38489_c: 3-Oxo-Dodecanoyl-[Acyl-Carrier Protein] Reductase | D-3-Hydroxydodecanoyl-[acp] + NADP <=> 3-oxododecanoyl-acp + NADPH | cytosol | 1.1.1.100, 2.3.1.85, 2.3.1.86 | hpye:HPOKI154_02880 or pmx:PERMA_1399 | -
rxn30096_c: 3-Oxoacyl-[Acyl-Carrier-Protein] Synthase Homolog | H+ + hexadecanoyl-acp + Malonyl-acyl-carrierprotein- <=> 3-Oxostearoyl-[acp] + CO2 + ACP | cytosol | 2.3.1.-, 2.3.1.179, 2.3.1.41 | hpyg:HPOKI673_02840 | -
rxn05349_c: acetyl-CoA:[acyl-carrier-protein] S-acetyltransferase | Acetyl-CoA + ACP => CoA + Acetyl-ACP | cytosol | 2.3.1.179, 2.3.1.180, 2.3.1.38 | - | -
rxn31323_c: Fatty-Acid Synthase | (R)-3-Hydroxyoctanoyl-[acyl-carrier protein] <=> (2E)-Octenoyl-[acp] + H2O | cytosol | 2.3.1.85, 2.3.1.86, 4.2.1.58 | hpo:HMPREF4655_20237 | -
rxn34718_c: Enoyl-[Acyl-Carrier-Protein] Reductase (Nadph) (N-C8:0) | NADPH + H+ + (2E)-Octenoyl-[acp] <=> Octanoyl-ACP + NADP | cytosol | 1.3.1.10, 1.3.1.39, 2.3.1.85 | hpf:HPF30_1099 | -
rxn25746_c: Trans Oct-2-Enoyl-[Acp] Reductase | NAD + Octanoyl-ACP <=> NADH + H+ + (2E)-Octenoyl-[acp] | cytosol | 1.3.1.9, 2.3.1.86 | hpf:HPF30_1099 | -
rxn31322_c: Fatty-Acid Synthase | D-3-Hydroxyhexanoyl-[acp] <=> (2E)-Hexenoyl-[acp] + H2O | cytosol | 2.3.1.85, 2.3.1.86, 4.2.1.58 | hpo:HMPREF4655_20237 | -
rxn34717_c: Enoyl-[Acyl-Carrier-Protein] Reductase (Nadph) (N-C6:0) | NADPH + H+ + (2E)-Hexenoyl-[acp] <=> Hexanoyl-ACP + NADP | cytosol | 1.3.1.10, 1.3.1.39, 2.3.1.85 | hpf:HPF30_1099 | -
rxn25745_c: Trans Hex-2-Enoyl-[Acp]-Reductase | NAD + Hexanoyl-ACP <=> NADH + H+ + (2E)-Hexenoyl-[acp] | cytosol | 1.3.1.9, 2.3.1.86 | hpf:HPF30_1099 | -
rxn31324_c: Fatty-Acid Synthase | (R)-3-Hydroxydecanoyl-[acyl-carrier protein] <=> (2E)-Decenoyl-[acp] + H2O + H+ | cytosol | 2.3.1.85, 2.3.1.86, 4.2.1.58 | hpo:HMPREF4655_20237 | -
rxn31272_c: 2enoyl-acp reductase (c10:0) | Decanoyl-ACP + NAD <=> NADH + 2 H+ + (2E)-Decenoyl-[acp] | cytosol | 1.3.1.9, 2.3.1.86 | hpf:HPF30_1099 | -
rxn34709_c: Enoyl-[Acyl-Carrier-Protein] Reductase (Nadph) (N-C10:0) | NADPH + 2 H+ + (2E)-Decenoyl-[acp] <=> NADP + Decanoyl-ACP | cytosol | 1.3.1.10, 2.3.1.85 | hpf:HPF30_1099 | -
rxn31321_c: Crotonoyl-[Acyl-Carrier-Protein] Hydratase | (R)-3-Hydroxybutanoyl-[acyl-carrier protein] <=> But-2-enoyl-[acyl-carrier protein] + H2O | cytosol | 4.2.1.58 | hpo:HMPREF4655_20237 | -
rxn31253_c: 2enoyl-acp reductase (c4:0) | Butyryl-ACP + NAD <=> NADH + 2 H+ + But-2-enoyl-[acyl-carrier protein] | cytosol | 1.3.1.9, 2.3.1.86 | hpf:HPF30_1099 | -
rxn34716_c: Enoyl-[Acyl-Carrier-Protein] Reductase (Nadph) (N-C4:0) | NADPH + 2 H+ + But-2-enoyl-[acyl-carrier protein] <=> NADP + Butyryl-ACP | cytosol | 1.3.1.10 | hpf:HPF30_1099 | -
rxn31325_c: Fatty-Acid Synthase | D-3-Hydroxydodecanoyl-[acp] <=> (2E)-Dodecenoyl-[acp] + H2O | cytosol | 2.3.1.85, 2.3.1.86, 4.2.1.58 | hpo:HMPREF4655_20237 | -
rxn25749_c: Trans Dodec-2-Enoyl-[Acp] Reductase | Dodecanoyl-ACP + NAD <=> NADH + 2 H+ + (2E)-Dodecenoyl-[acp] | cytosol | 1.3.1.9, 2.3.1.86 | hpf:HPF30_1099 | -
rxn34710_c: Enoyl-[Acyl-Carrier-Protein] Reductase (Nadph) (N-C12:0) | NADPH + 2 H+ + (2E)-Dodecenoyl-[acp] <=> NADP + Dodecanoyl-ACP | cytosol | 1.3.1.10, 1.3.1.39, 2.3.1.85 | hpf:HPF30_1099 | -
rxn31326_c: Fatty-Acid Synthase | HMA <=> (2E)-Tetradecenoyl-[acp] + H2O | cytosol | 2.3.1.85, 2.3.1.86, 4.2.1.59 | hpo:HMPREF4655_20237 | -
rxn31275_c: C-acyltransferase(decarboxylating, oxoacyl- and enoyl-reducing) | Myristoyl-ACP + NAD <=> NADH + 2 H+ + (2E)-Tetradecenoyl-[acp] | cytosol | 1.3.1.9, 2.3.1.86 | hpf:HPF30_1099 | -
rxn30116_c: C-acyltransferase(decarboxylating, oxoacyl- and enoyl-reducing and | NADP + Myristoyl-ACP <=> NADPH + 2 H+ + (2E)-Tetradecenoyl-[acp] | cytosol | 1.3.1.10, 2.3.1.85 | hpf:HPF30_1099 | -
rxn31327_c: Fatty-Acid Synthase | 2 H+ + R-3-hydroxypalmitoyl-acyl-carrierprotein- <=> (2E)-Hexadecenoyl-[acp] + H2O | cytosol | 2.3.1.85, 2.3.1.86, 4.2.1.61 | hpo:HMPREF4655_20237 | -
rxn31887_c: Hexadecanoyl-[Acyl-Carrier Protein:Malonyl-Coa | NADPH + H+ + (2E)-Hexadecenoyl-[acp] <=> hexadecanoyl-acp + NADP | cytosol | 1.3.1.10, 2.3.1.85 | hpf:HPF30_1099 | -
rxn31277_c: 2enoyl-acp reductase (c16:0) | NAD + hexadecanoyl-acp <=> NADH + H+ + (2E)-Hexadecenoyl-[acp] | cytosol | 1.3.1.9, 2.3.1.86 | hpf:HPF30_1099 | -
rxn38011_c: ACCOACr | H2CO3 + ATP + Acetyl-CoA => Malonyl-CoA + ADP + Phosphate + H+ | cytosol | 6.4.1.2 | hpo:HMPREF4655_21183 or hps:HPSH_04090 or hpye:HPOKI154_05385 or hpyd:HPOKI128_05105 | -
rxn37337_c: Acyl-Coenzyme A Ligase | Palmitate + ATP + CoA => Palmitoyl-CoA + PPi + AMP + H+ | cytosol | 6.2.1.3 | ful:C4N20_00865 | -

Genes: hpye:HPOKI154_02880, pmx:PERMA_1399, hpo:HMPREF4655_20237, hpo:HMPREF4655_21183, hps:HPSH_04090, hpye:HPOKI154_05385, hpyd:HPOKI128_05105, hpf:HPF30_1099, hpye:HPOKI154_00530, hpyg:HPOKI673_02840, ful:C4N20_00865